Genome-scale model of Yarrowia lipolytica W29 (yhong075-sketch/iyali26_gem), a genome-scale metabolic model of Yarrowia lipolytica: subsystems with one or two reactions

- H2O [cytoplasm] + ATP [cytoplasm] + H+_p+1 [cytoplasm] -> phosphate [cytoplasm] + ADP [cytoplasm] + H+_p+1 [extracellular]. ATPase, cytosolic (EC 3.6.1.5, 7.1.2.1), encoded by YALI1_B28659g.
Subsystem: Maintenance

- S-adenosyl-L-methionine + 2-(3-amino-3-carboxypropyl)-L-histidine -> S-adenosyl-L-homocysteine + 2-[3-carboxy-3-(methylammonio)propyl]-L-histidine in the cytoplasm. diphthine synthase (EC 2.1.1.98, 2.1.1.314), encoded by COBRAProtein286.
Subsystem: Diphtamide biosynthesis

- ATP + coenzyme A + itaconate <-> phosphate + ADP + itaconyl-CoA in the mitochondria. itaconate-CoA ligase (ADP-forming) (EC 6.2.1.5), encoded by YALI1_D05873g and COBRAProtein458.
Subsystem: C5-branched dibasic acid metabolism

- 5-methyltetrahydrofolate + L-homocysteine -> L-methionine + THF in the cytoplasm. methionine synthase (EC 2.1.1.13), encoded by COBRAProtein64.
Subsystem: Cysteine and methionine metabolism, one carbon pool by folate

- sedoheptulose 1,7-bisphosphate <-> D-erythrose 4-phosphate + dihydroxyacetone phosphate + 2 H+_p+1 in the cytoplasm. sedoheptulose 1,7-bisphosphate D-glyceraldehyde-3-phosphate-lyase (EC 4.1.2.13, 4.1.2.-), encoded by COBRAProtein267.
Subsystem: Carbon metabolism

- 2-oxoglutarate + oxygen + taurine + H+_p+1 -> carbon dioxide + succinate + sulphite + aminoacetaldehyde in the cytoplasm. taurine dioxygenase (EC 1.14.11.17), encoded by YALI1_F30034g.
Subsystem: Taurine and hypotaurine metabolism

- 4 isopentenyl diphosphate + pentaprenyl diphosphate -> 4 diphosphate + nonaprenyl diphosphate in the mitochondria. all-trans-nonaprenyl-diphosphate synthase (four-IPP lump) (EC 2.5.1.-, 2.5.1.85), encoded by COBRAProtein644.
Subsystem: Polyprenyl biosynthesis

- 2 H+_p+1 [cytoplasm] + H2O [cytoplasm] + ATP [cytoplasm] -> phosphate [cytoplasm] + ADP [cytoplasm] + 2 H+_p+1 [Golgi apparatus]. V-ATPase, Golgi, encoded by (COBRAProtein664 and COBRAProtein668 and YALI1_D00581g and COBRAProtein666 and COBRAProtein663 and YALI1_F20965g and COBRAProtein669 and YALI1_F31854g and YALI1_F21690g and YALI1_E37063g and YALI1_E32332g and COBRAProtein667) or (YALI1_F38820g and YALI1_F13017g).
- 2 H+_p+1 [cytoplasm] + H2O [cytoplasm] + ATP [cytoplasm] -> phosphate [cytoplasm] + ADP [cytoplasm] + 2 H+_p+1 [vacuole]. V-ATPase, vacuole, encoded by (COBRAProtein664 and COBRAProtein668 and YALI1_D00581g and COBRAProtein666 and COBRAProtein663 and YALI1_F20965g and COBRAProtein669 and YALI1_F31854g and YALI1_F21690g and YALI1_E37063g and YALI1_E32332g and COBRAProtein667) or (YALI1_F38820g and YALI1_F13017g). Closed in the default model.
Subsystem: ATPase

- palmitoyl-CoA + oxygen + NADH -> palmitoleoyl-CoA + 2 H2O + NAD in the endosomal membrane. palmitoyl-CoA desaturase (n-C16:0CoA - n-C16:1CoA), ER membrane (EC 1.14.19.1), encoded by YALI1_C07638g.
- stearoyl-CoA + oxygen + NADH -> oleoyl-CoA + 2 H2O + NAD in the endosomal membrane. stearoyl-CoA desaturase (n-C18:0CoA - n-C18:1CoA), ER membrane (EC 1.14.19.1), encoded by YALI1_C07638g.
Subsystem: Fatty acid desaturation

- 1-phosphatidyl-1D-myo-inositol [endosomal membrane] <-> 1-phosphatidyl-1D-myo-inositol [nucleus]. 1-phosphatidyl-1D-myo-inositol transport, ER membrane-nucleus, no gene assigned.
Subsystem: Transport, ER membrane to nucleus

- H2O + Salicin-6-phosphate + 2 H+_p+1 -> D-glucose 6-phosphate + Salicyl alcohol in the cytoplasm. Salicin 6-phosphate glucohydrolase (EC 3.2.1.86), no gene assigned.
Subsystem: Carbohydrate metabolism

- L-histidine [cytoplasm] -> L-histidine [vacuole]. L-histidine transport, encoded by YALI1_F35690g or YALI1_D29523g or YALI1_E21478g.
- L-lysine [cytoplasm] -> L-lysine [vacuole]. L-lysine transport, encoded by YALI1_F35690g or YALI1_D29523g or YALI1_E21478g.
Subsystem: Transport, vacuolar

- UDP-N-acetyl-D-glucosamine [endoplasmic reticulum] <-> UDP-N-acetyl-D-glucosamine [cytoplasm]. UDP-N-acetyl-alpha-D-glucosamine transport, no gene assigned.
Subsystem: Transport, Endoplasmic reticulum

- iron_Fe [extracellular] -> iron_Fe [cytoplasm]. iron (II) transport, encoded by YALI1_F07747g.
- Decanedioate [cytoplasm] -> Decanedioate [extracellular]. Decanedioate extracellular transport, no gene assigned.
Subsystem: Transport, Extracellular

- 2 H2O + Indole 3 acetonitrile -> ammonium + indole-3-acetate in the cytoplasm. nitrilase (EC 3.5.5.1), encoded by YALI1_B09367g or YALI1_F36733g.
Subsystem: Nitrogen Metabolism

- 2 H2O + alpha_Aminopropiononitrile -> ammonium + L-alanine in the cytoplasm. nitrilase (EC 3.5.5.1), encoded by YALI1_B09367g or YALI1_F36733g.
- 2 H2O + gamma Amino gamma cyanobutanoate -> ammonium + L-glutamate in the cytoplasm. nitrilase (EC 3.5.5.1), encoded by YALI1_B09367g or YALI1_F36733g.
Subsystem: Other Amino Acid Metabolism

- H2O + 2 -> ammonium + Phenylacetic_acid in the cytoplasm. amidase (EC 3.5.1.4, 3.5.1.11), encoded by COBRAProtein165.
- H2O + Indole 3 acetamide -> ammonium + indole-3-acetate in the cytoplasm. amidase (EC 3.5.1.4, 3.5.1.11), encoded by COBRAProtein165.
Subsystem: Tyrosine Tryptophan and Phenylalanine Metabolism

- Dodecanedioate [cytoplasm] -> Dodecanedioate [extracellular]. Dodecanedioate peroxisomal transport, no gene assigned.
- Hexadecanedioate [cytoplasm] -> Hexadecanedioate [extracellular]. Hexadecanedioate peroxisomal transport, no gene assigned.
Subsystem: Transport, Peroxisomal

- coenzyme A + ATP + Acetate + H+_p+1 -> acetyl-CoA + AMP + diphosphate in the peroxisome. acetyl CoA synthetase (EC 6.2.1.1), encoded by YALI1_F08845g.
Subsystem: Pyruvate Metabolism

- geranyl diphosphate -> D-Limonene in the cytoplasm. D-Limonene synthase, no gene assigned.
Subsystem: D-Limonene synthase

- D-Limonene [cytoplasm] <-> D-Limonene [extracellular]. D-Limonene transport, no gene assigned.
- 3-dehydroshikimate [cytoplasm] <-> 3-dehydroshikimate [extracellular] + H+_p+1 [cytoplasm]. 3-dehydroshikimate transport, no gene assigned.
Subsystem: Transport